One subsystem of Oscillatoria-nigro-viridis (paromita98/RECONSTRUCTION-OF-GENOME-SCALE-METABOLIC-MODEL), a genome-scale metabolic model of an organism or community that the file does not name: 3 reactions.

1. 3-Phospho-D-glycerate:NAD+ 2-oxidoreductase, EC 1.1.1.95
   3-Phosphoglycerate + NAD <=> H+ + NADH + 3-Phosphonooxypyruvate  (cytosol)

2. 3-Phosphoserine:2-oxoglutarate aminotransferase, EC 2.6.1.52
   2-Oxoglutarate + phosphoserine <=> L-Glutamate + 3-Phosphonooxypyruvate  (cytosol)

3. O-Phospho-4-hydroxy-L-threonine:2-oxoglutarate aminotransferase, EC 2.6.1.52
   2-Oxoglutarate + 4-(Phosphonooxy)-threonine <=> L-Glutamate + 2-Oxo-3-hydroxy-4-phosphobutanoate  (cytosol)

Subsystem: L-serine biosynthesis I